Nucleotide Salvage Pathway in an organism or community that the file does not name
Subsystem of iGC535_Phenol (cristalzucsd/Nitrosomonaseuropaea), a genome-scale metabolic model of an organism or community that the file does not name. It holds 65 reactions and 25 genes.
The model file names no subsystems; reactions are grouped by the subsystem or pathway that their identifiers have in BiGG, VMH, KEGG or MetaCyc, so a group may be only a fragment of its pathway.

- AMP + ATP ⇌ 2 ADP in the cytosol. Adenylate kinase (EC 2.7.4.3), encoded by ALW85_RS10065.
- Adenine + 5-Phospho-alpha-D-ribose 1-diphosphate → AMP + Diphosphate in the cytosol. Adenine phosphoribosyltransferase (EC 2.4.2.7, 2.4.2.8), encoded by ALW85_RS00940.
- ATP + CMP ⇌ ADP + CDP in the cytosol. Cytidylate kinase (CMP) (EC 2.7.4.14, 2.7.4.25), encoded by ALW85_RS10210.
- ATP + CDP ⇌ ADP + CTP in the cytosol. Nucleoside-diphosphate kinase (ATP:CDP) (EC 2.7.4.6), encoded by ALW85_RS00760.
- CTP + Reduced thioredoxin → DCTP + H2O + Oxidized thioredoxin in the cytosol. Ribonucleoside triphosphate reductase  CTP (EC 1.17.4.2), encoded by ALW85_RS05390.
- ATP + DCDP ⇌ ADP + DCTP in the cytosol. Nucleoside-diphosphate kinase (ATP:dCDP) (EC 2.7.4.6), encoded by ALW85_RS00760.
- CTP + H2O → CDP + H+ + Phosphate in the cytosol. Nucleoside-triphosphatase (CTP) (EC 3.6.1.15, 3.6.1.5), encoded by ALW85_RS00440.
- CDP + H+ + Phosphoenolpyruvate → CTP + Pyruvate in the cytosol. Pyruvate kinase(4) (EC 2.7.1.40), encoded by ALW85_RS01715.
- CDP + Reduced thioredoxin → DCDP + H2O + Oxidized thioredoxin in the cytosol. Ribonucleoside-diphosphate reductase (CDP) (EC 1.17.4.1), encoded by ALW85_RS12620 and ALW85_RS12625.
- ATP + DCMP ⇌ ADP + DCDP in the cytosol. Cytidylate kinase (dCMP) (EC 2.7.4.13, 2.7.4.14, 2.7.4.25), encoded by ALW85_RS07450.
- CDP + Glutaredoxin (reduced) → DCDP + Glutaredoxin (oxidized) + H2O in the cytosol. Ribonucleoside-diphosphate reductase (CDP) (glutaredoxin), encoded by (ALW85_RS11555 and ALW85_RS12625) or (ALW85_RS09950 and ALW85_RS12625).
- ATP + DGMP ⇌ ADP + DGDP in the cytosol. Deoxyguanylate kinase (dGMP:ATP) (EC 2.7.4.12, 2.7.4.13, 2.7.4.8), encoded by ALW85_RS11780.
- ATP + DGDP ⇌ ADP + DGTP in the cytosol. Nucleoside-diphosphate kinase (ATP:dGDP) (EC 2.7.4.6), encoded by ALW85_RS00760.
- ATP + GMP ⇌ ADP + GDP in the cytosol. Guanylate kinase (GMP:ATP) (EC 2.7.4.8), encoded by ALW85_RS11780.
- ATP + GDP ⇌ ADP + GTP in the cytosol. Nucleoside-diphosphate kinase (ATP:GDP) (EC 2.7.4.6), encoded by ALW85_RS00760.
- ATP + UDP ⇌ ADP + UTP in the cytosol. Nucleoside-diphosphate kinase (ATP:UDP) (EC 2.7.4.6), encoded by ALW85_RS00760.
- H2O + UTP → H+ + Diphosphate + UMP in the cytosol. Nucleoside triphosphate pyrophosphorylase (utp) (EC 3.6.1.8, 3.6.1.9), encoded by ALW85_RS01465.
- ATP + UMP ⇌ ADP + UDP in the cytosol. UMP kinase (EC 2.7.4.14, 2.7.4.22, 2.7.4.4), encoded by ALW85_RS08930.
- H2O + UMP → Phosphate + Uridine in the cytosol. 5'-nucleotidase (UMP) (EC 3.1.3.5), encoded by ALW85_RS04970.
- ATP + H+ + Nicotinate D-ribonucleotide → Deamino-NAD+ + Diphosphate in the cytosol. Nicotinate-nucleotide adenylyltransferase (EC 2.7.7.1, 2.7.7.18), encoded by ALW85_RS01895.
- Reduced thioredoxin + UDP → DUDP + H2O + Oxidized thioredoxin in the cytosol. Ribonucleoside-diphosphate reductase (UDP) (EC 1.17.4.1), encoded by ALW85_RS12620 and ALW85_RS12625.
- ATP + DUMP ⇌ ADP + DUDP in the cytosol. Uridylate kinase (dUMP) (EC 2.7.4.13, 2.7.4.4, 2.7.4.9), encoded by ALW85_RS11385.
- ATP + DUDP ⇌ ADP + DUTP in the cytosol. Nucleoside-diphosphate kinase (ATP:dUDP) (EC 2.7.4.6), encoded by ALW85_RS00760.
- DUTP + H2O → DUMP + H+ + Diphosphate in the cytosol. DUTP diphosphatase (EC 3.6.1.-, 3.6.1.23, 3.6.1.9), encoded by ALW85_RS07650.
- DUMP + 5,10-Methylenetetrahydrofolate → 7,8-Dihydrofolate + DTMP in the cytosol. Thymidylate synthase (EC 2.1.1.45), encoded by ALW85_RS02995.
- ATP + DTMP ⇌ ADP + DTDP in the cytosol. DTMP kinase (EC 2.7.4.12, 2.7.4.13, 2.7.4.9), encoded by ALW85_RS11385.
- ATP + DTDP ⇌ ADP + DTTP in the cytosol. Nucleoside-diphosphate kinase (ATP:dTDP) (EC 2.7.4.6), encoded by ALW85_RS00760.
- DTTP + H2O → DTMP + H+ + Diphosphate in the cytosol. Nucleoside triphosphate pyrophosphorylase (dttp) (EC 3.6.1.19, 3.6.1.9), encoded by ALW85_RS01880.
- DTMP + H2O → Phosphate + Thymidine in the cytosol. 5'-nucleotidase (dTMP) (EC 3.1.3.35, 3.1.3.5, 3.1.3.89), encoded by ALW85_RS04970.
- DTDP + H+ + Phosphoenolpyruvate → DTTP + Pyruvate in the cytosol. RE2954, encoded by ALW85_RS01715.
- DUMP + H2O → Deoxyuridine + Phosphate in the cytosol. 5'-nucleotidase (dUMP) (EC 3.1.3.5, 3.1.3.89), encoded by ALW85_RS04970.
- ATP + Reduced thioredoxin → DATP + H2O + Oxidized thioredoxin in the cytosol. Ribonucleoside triphosphate reductase  ATP (EC 1.17.4.2), encoded by ALW85_RS05390.
- ATP + DADP ⇌ ADP + DATP in the cytosol. Nucleoside-diphosphate kinase (ATP:dADP) (EC 2.7.4.6), encoded by ALW85_RS00760.
- DATP + H2O → DAMP + H+ + Diphosphate in the cytosol. Nucleoside triphosphate pyrophosphorylase (datp) (EC 3.6.1.19, 3.6.1.9), encoded by ALW85_RS11770.
- ATP + DAMP ⇌ ADP + DADP in the cytosol. Deoxyadenylate kinase (EC 2.7.4.11, 2.7.4.13, 2.7.4.3), encoded by ALW85_RS10065.
- DAMP + H2O → Deoxyadenosine + Phosphate in the cytosol. 5'-nucleotidase (dAMP) (EC 3.1.3.5, 3.1.3.89), encoded by ALW85_RS04970.
- GTP + Reduced thioredoxin → DGTP + H2O + Oxidized thioredoxin in the cytosol. Ribonucleoside triphosphate reductase  GTP (EC 1.17.4.2), encoded by ALW85_RS05390.
- AMP + GTP ⇌ ADP + GDP in the cytosol. Adentylate kinase (GTP) (EC 2.7.4.10, 2.7.4.4), encoded by ALW85_RS10065.
- AMP + ITP ⇌ ADP + IDP in the cytosol. Adentylate kinase (ITP), encoded by ALW85_RS10065.
- ADPribose + H2O → AMP + 2 H+ + Alpha-D-Ribose 5-phosphate in the cytosol. ADPribose diphosphatase (EC 3.6.1.13), encoded by ALW85_RS12885.
- 2 ATP + H+ → P1,P4-Bis(5'-adenosyl) tetraphosphate + Diphosphate in the cytosol. Ap4A synthetase (EC 2.7.7), encoded by ALW85_RS12280.
- P1,P4-Bis(5'-adenosyl) tetraphosphate + H2O → 2 ADP + 2 H+ in the cytosol. Ap4A hydrolase (EC 3.6.1.41), encoded by ALW85_RS03220.
- P1,P5-Bis(5'-adenosyl) pentaphosphate + H2O → ADP + ATP + 2 H+ in the cytosol. Ap5A hydrolase (EC 3.6.1.61), encoded by ALW85_RS03220.
- P1,P4-Bis(5'-guanosyl) tetraphosphate + H2O → 2 GDP + 2 H+ in the cytosol. Gp4G hydrolase, encoded by ALW85_RS03220.
- DCMP + H2O → Deoxycytidine + Phosphate in the cytosol. 5'-nucleotidase (dCMP) (EC 3.1.3.5, 3.1.3.89), encoded by ALW85_RS04970.
- CMP + H2O → Cytidine + Phosphate in the cytosol. 5'-nucleotidase (CMP) (EC 3.1.3.5, 3.1.3.91), encoded by ALW85_RS04970.
- AMP + H2O → Adenosine + Phosphate in the cytosol. 5'-nucleotidase (AMP) (EC 3.1.3.5), encoded by ALW85_RS04970.
- Adenosine + ATP → ADP + AMP + H+ in the cytosol. Adenosine kinase (EC 2.7.1.20, 2.7.1.74), encoded by ALW85_RS10065.
- DGMP + H2O → Deoxyguanosine + Phosphate in the cytosol. 5'-nucleotidase (dGMP) (EC 3.1.3.5, 3.1.3.89), encoded by ALW85_RS04970.
- GMP + H2O → Guanosine + Phosphate in the cytosol. 5'-nucleotidase (GMP) (EC 3.1.3.5), encoded by ALW85_RS04970.
- H2O + ITP → H+ + IDP + Phosphate in the cytosol. Nucleoside-triphosphatase (ITP) (EC 3.6.1, 3.6.1.5), encoded by ALW85_RS00440.
- GTP + H2O → GDP + H+ + Phosphate in the cytosol. Nucleoside-triphosphatase (GTP) (EC 3.6.1.15, 3.6.1.5, 3.6.5.1), encoded by ALW85_RS00440.
- DITP(4-) + H2O → DIMP C10H12N4O7P + H+ + Diphosphate in the cytosol. Nucleoside triphosphate pyrophosphorylase (ditp) (EC 3.6.1.-, 3.6.1.66), encoded by ALW85_RS01465.
- DIMP C10H12N4O7P + H2O → Deoxyinosine + Phosphate in the cytosol. 5'-nucleotidase (dIMP), encoded by ALW85_RS04970.
- H2O + XTP → H+ + Diphosphate + Xanthosine 5'-phosphate in the cytosol. Nucleoside triphosphate pyrophosphorylase (xtp) (EC 3.6.1.-, 3.6.1.66), encoded by ALW85_RS01465.
- H2O + Xanthosine 5'-phosphate → Phosphate + Xanthosine in the cytosol. 5'-nucleotidase (XMP) (EC 3.1.3.5), encoded by ALW85_RS04970.
- H2O + ITP → H+ + IMP + Diphosphate in the cytosol. Nucleoside triphosphate pyrophosphorylase (itp) (EC 3.6.1.-, 3.6.1.8, 3.6.1.9), encoded by ALW85_RS01465.
- H2O + IMP → Inosine + Phosphate in the cytosol. 5'-nucleotidase (IMP) (EC 3.1.3.5, 3.1.3.99), encoded by ALW85_RS04970.
- H+ + Phosphoenolpyruvate + UDP → Pyruvate + UTP in the cytosol. Pyruvate kinase(2) (EC 2.7.1.40), encoded by ALW85_RS01715.
- GDP + H+ + Phosphoenolpyruvate → GTP + Pyruvate in the cytosol. Pyruvate kinase(3) (EC 2.7.1.40), encoded by ALW85_RS01715.
- ADP + Reduced thioredoxin → DADP + H2O + Oxidized thioredoxin in the cytosol. Ribonucleoside-diphosphate reductase (ADP) (EC 1.17.4.1), encoded by ALW85_RS12620 and ALW85_RS12625.
- ADP + Glutaredoxin (reduced) → DADP + Glutaredoxin (oxidized) + H2O in the cytosol. Ribonucleoside-diphosphate reductase (ADP) (glutaredoxin), encoded by (ALW85_RS11555 and ALW85_RS12625) or (ALW85_RS09950 and ALW85_RS12625).
- GDP + Reduced thioredoxin → DGDP + H2O + Oxidized thioredoxin in the cytosol. Ribonucleoside-diphosphate reductase (GDP) (EC 1.17.4.1), encoded by ALW85_RS12620 and ALW85_RS12625.
- GDP + Glutaredoxin (reduced) → DGDP + Glutaredoxin (oxidized) + H2O in the cytosol. Ribonucleoside-diphosphate reductase (GDP) (glutaredoxin), encoded by (ALW85_RS11555 and ALW85_RS12625) or (ALW85_RS09950 and ALW85_RS12625).
- Glutaredoxin (reduced) + UDP → DUDP + Glutaredoxin (oxidized) + H2O in the cytosol. Ribonucleoside-diphosphate reductase (UDP) (glutaredoxin), encoded by (ALW85_RS11555 and ALW85_RS12625) or (ALW85_RS09950 and ALW85_RS12625).

Genes: ALW85_RS10065, ALW85_RS00940, ALW85_RS10210, ALW85_RS07450, ALW85_RS11780, ALW85_RS11385, ALW85_RS00760, ALW85_RS01895, ALW85_RS12620, ALW85_RS12625, ALW85_RS05390, ALW85_RS02995, ALW85_RS08930, ALW85_RS12885, ALW85_RS03220, ALW85_RS12280, ALW85_RS07650, ALW85_RS04970, ALW85_RS00440, ALW85_RS01465, ALW85_RS01880, ALW85_RS01715, ALW85_RS11555, ALW85_RS09950, ALW85_RS11770